Reactions with no subsystem in Candida albicans (part 4 of 8)
Subsystem of candida_albicans (mohammadmirhakkak/Candida-albicans-microbiome-interaction), a genome-scale metabolic model of Candida albicans. It holds 1916 reactions and 687 genes.

695. r0282YCM606R07475
   isopentenyl diphosphate + geranylgeranyl diphosphate => diphosphate + pentaprenyl diphosphate  (cytosol)

696. r0283YCM606R05613
   isopentenyl diphosphate + pentaprenyl diphosphate => diphosphate + all-trans-Hexaprenyl diphosphate  (cytosol)
   Genes: SRT1 [CAALFM_C112270WA] or CAALFM_C502040WA or RER2 [CAALFM_C505330CA]

697. RXN9217MetaCyc
   all-trans-Hexaprenyl diphosphate + 1,4-dihydroxy-2-naphthoate <=> CO2 + diphosphate + demethylmenaquinol-6  (cytosol)

698. r0555YCM606R05616
   4-hydroxybenzoate + all-trans-Hexaprenyl diphosphate => diphosphate + 3-Hexaprenyl-4-hydroxybenzoate  (cytosol)
   Genes: CAALFM_CR10600CA

699. r0043YCM606R06865
   oxygen + 2 3-Hexaprenyl-4-hydroxybenzoate => 2 3-Hexaprenyl-4,5-dihydroxybenzoate  (cytosol)

700. r0985YCM606R04711
   S-adenosyl-L-methionine + 3-Hexaprenyl-4,5-dihydroxybenzoate => S-adenosyl-L-homocysteine + 3-Hexaprenyl-4-hydroxy-5-methoxybenzoate  (cytosol)
   Genes: COQ3 [CAALFM_C601840CA]

701. r0044YCM606R06866
   3-Hexaprenyl-4-hydroxy-5-methoxybenzoate => CO2 + 2-hexaprenyl-6-methoxyphenol  (cytosol)

702. r0022YCM606R04982
   oxygen + 2-hexaprenyl-6-methoxyphenol => H2O + 2-hexaprenyl-6-methoxy-1,4-benzoquinone  (cytosol)
   Genes: COQ6 [CAALFM_C103550CA] and CAALFM_C501290CA

703. r0021YCM606R04983
   S-adenosyl-L-methionine + 2-hexaprenyl-6-methoxy-1,4-benzoquinone => S-adenosyl-L-homocysteine + 2-Hexaprenyl-3-methyl-6-methoxy-1,4-benzoquinone  (cytosol)
   Genes: COQ5 [CAALFM_C205470WA]

704. r0284YCM606R05612
   isopentenyl diphosphate + all-trans-Hexaprenyl diphosphate => diphosphate + all-trans-heptaprenyl diphosphate  (cytosol)
   Genes: SRT1 [CAALFM_C112270WA] or CAALFM_C502040WA or RER2 [CAALFM_C505330CA]

705. RXN9222MetaCyc
   4-hydroxybenzoate + all-trans-heptaprenyl diphosphate <=> diphosphate + 3-heptaprenyl-4-hydroxybenzoate  (cytosol)
   Genes: CAALFM_CR10600CA

706. 1,4-dihydroxy-2-naphthoate heptaprenyltransferase (RXN9190MetaCyc)
   1,4-dihydroxy-2-naphthoate + all-trans-heptaprenyl diphosphate <=> CO2 + diphosphate + demethylmenaquinol-7  (cytosol)

707. r0462YCM606R02003
   isopentenyl diphosphate + geranyl diphosphate => diphosphate + 2-trans,6-trans-farnesyl diphosphate  (cytosol)
   Genes: ERG20 [CAALFM_C204580WA] or BTS1 [CAALFM_C503620WA]

708. trans,trans-Farnesyl-diphosphate sesquiterpenoid-lyase (isomerizing) (R02310KEGGR02310)
   2-trans,6-trans-farnesyl diphosphate <=> neryl diphosphate  (cytosol)

709. phellandrene synthase (RXN11284MetaCyc)
   2 neryl diphosphate <=> 2 diphosphate + 3 (-)-alpha-pinene  (cytosol)

710. RXN12972MetaCyc
   NADH + oxygen + (-)-alpha-pinene <=> H2O + NAD(+) + alpha-pinene oxide  (cytosol)

711. r1716AORYZAE
   H2O + NAD(+) => AMP + nicotinamide mononucleotide  (cytosol)
   Genes: CAALFM_C602410WA

712. ry132YCM606
   NAD(+) + (S)-3-hydroxyhexacosanoyl-CoA => NADH + 3-oxohexacosanoyl-CoA  (cytosol)

713. ry29YCM606
   NADPH + 3-oxohexacosanoyl-CoA => NADP(+) + (S)-3-hydroxyhexacosanoyl-CoA  (cytosol)
   Genes: CAALFM_CR06070WA

714. ry36YCM606
   (S)-3-hydroxyhexacosanoyl-CoA <=> H2O + trans-hexacos-2-enoyl-CoA  (cytosol)
   Genes: CAALFM_C703050WA or CAALFM_C703040WA or CAALFM_CR05140WA

715. ry43YCM606
   NADPH + trans-hexacos-2-enoyl-CoA => NADP(+) + hexacosanoyl-CoA  (cytosol)
   Genes: CAALFM_C101050CA

716. r0122YCM606
   oxygen + hexacosanoyl-CoA => H2O2 + trans-hexacos-2-enoyl-CoA  (cytosol)
   Genes: PXP2 [CAALFM_C301930WA] or POX1-3 [CAALFM_C301960CA] or POX1 [CAALFM_C603560WA]

717. r0266YCM606R06527
   phytosphingosine + hexacosanoyl-CoA => CoA + ceramide-2 (C26)  (cytosol)
   Genes: (LAC1 [CAALFM_C305730CA] and LIP1 [CAALFM_C109580CA]) or (LAG1 [CAALFM_CR01060WA] and LIP1 [CAALFM_C109580CA])

718. ry1330YCM606
   1-phosphatidyl-1D-myo-inositol + ceramide-2 (C26) => Diacylglycerol + inositol-P-ceramide B (C26)  (cytosol)
   Genes: AUR1 [CAALFM_C501240WA] or GPI7 [CAALFM_C105070CA] or MCD4 [CAALFM_C112200WA]

719. r1647AORYZAE
   Diacylglycerol + Phosphatidylserine => Triacylglycerol + lysophosphatidylserine  (cytosol)
   Genes: LRO1 [CAALFM_C100870WA]

720. ry1158YCM606
   4 Diacylglycerol => 7 B00002 + 14 H2O + palmitoleate + 1-monoglycerides  (cytosol)
   Genes: LIP10 [CAALFM_C109590CA] or LIP7 [CAALFM_CR09220CA] or LIP5 [CAALFM_C702830CA] or LIP8 [CAALFM_C703300CA] or LIP9 [CAALFM_C702880CA] or LIP4 [CAALFM_C604490WA] or LIP6 [CAALFM_C109600CA] or ATG15 [CAALFM_C601740CA]

721. r1188AORYZAE
   4 B00002 + 3 Malonyl-[acyl-carrier protein] + 2 Acetyl-[acyl-carrier protein] => H2O + CO2 + Acyl-carrier protein + 4 3-oxoacyl-[acp]  (cytosol)
   Genes: FAS2 [CAALFM_C304830CA]

722. 2,3-Dehydroacyl-CoA:sn-glycerol-3-phosphate O-acyltransferase (R02617KEGGR02617)
   2 B00002 + 2 H2O + 3 sn-glycerol 3-phosphate + 2,3-Dehydroacyl-CoA => CoA + 3 1-acyl-sn-glycerol 3-phosphate  (cytosol)
   Genes: SCT2 [CAALFM_C202890WA] or SCT1 [CAALFM_C300820WA]

723. ry1102YCM606
   H2O + 1-acyl-sn-glycerol 3-phosphate => phosphate + 1-monoglycerides  (cytosol)

724. ry1170YCM606
   7 1-monoglycerides => 7 B00002 + 14 H2O + 4 glycerol + palmitate  (cytosol)
   Genes: CAALFM_C109980CA or CAALFM_C702140WA

725. 2,3-Dehydroacyl-CoA:1-acyl-sn-glycerol-3-phosphate 2-O-acyltransferase (R02760KEGGR02760)
   2 B00002 + 2 H2O + 2,3-Dehydroacyl-CoA + 3 1-acyl-sn-glycerol 3-phosphate <=> CoA + 3 phosphatidate  (cytosol)
   Genes: SLC1 [CAALFM_C302600CA]

726. R986ANIGERR02239
   H2O + phosphatidate => phosphate + 1,2-Diacyl-sn-glycerol  (cytosol)
   Genes: DPP1 [CAALFM_C111470CA] or DPP2 [CAALFM_C111640CA] or SMP2 [CAALFM_C201550WA] or DPP3 [CAALFM_C702500CA]

727. r662iLC915R01321
   CDP-choline + 1,2-Diacyl-sn-glycerol <=> CMP + phosphatidylcholine  (cytosol)

728. phosphatidylcholine acylhydrolase (R01309KEGGR01309)
   2 H2O + phosphatidylcholine => 2 fatty acid + sn-glycero-3-phosphocholine  (cytosol)
   Genes: PLB5 [CAALFM_C108230CA] or SPO1 [CAALFM_C501570CA] or PLB2 [CAALFM_C602000WA] or PLB3 [CAALFM_CR09690CA] or PLB4.5 [CAALFM_C201380WA] or CAALFM_CR08300CA or PLB1 [CAALFM_C601990WA]

729. r0497YCM606R01030
   H2O + sn-glycero-3-phosphocholine => sn-glycerol 3-phosphate + choline  (cytosol)
   Genes: GDE1 [CAALFM_C504510WA]

730. r0490YCM606R00848
   FAD + sn-glycerol 3-phosphate => Glycerone phosphate + FADH2  (cytosol)
   Genes: GUT2 [CAALFM_C406760WA]

731. r0322YCM606R02568
   Glycerone phosphate + D-glyceraldehyde => D-fructose 1-phosphate  (cytosol)
   Genes: FBA1 [CAALFM_C401750CA]

732. fructose-1-phosphatase (R08548KEGGR08548)
   H2O + D-fructose 1-phosphate => phosphate + D-fructose  (cytosol)

733. ITP:D-fructose 6-phosphotransferase (R00876KEGGR00876)
   ITP + D-fructose => D-fructose 6-phosphate + IDP  (cytosol)
   Genes: HXK2 [CAALFM_CR04510WA]

734. r0090YCM606
   ATP + D-fructose 6-phosphate => ADP + beta-D-fructose 2,6-bisphosphate  (cytosol)
   Genes: CAALFM_C102320CA or CAALFM_CR08550WA or PFK26 [CAALFM_C108950WA] or CAALFM_C111080WA

735. R205ANIGERR02731
   H2O + beta-D-fructose 2,6-bisphosphate => phosphate + beta-D-fructofuranose 6-phosphate  (cytosol)
   Genes: CAALFM_C102320CA or CAALFM_CR08550WA

736. R204ANIGERR02732
   ATP + beta-D-fructofuranose 6-phosphate <=> ADP + beta-D-fructose 2,6-bisphosphate  (cytosol)
   Genes: CAALFM_C102320CA or CAALFM_CR08550WA or PFK26 [CAALFM_C108950WA] or CAALFM_C111080WA

737. r0448YCM606R00763
   H2O + beta-D-fructose 2,6-bisphosphate => phosphate + D-fructose 6-phosphate  (cytosol)
   Genes: CAALFM_C102320CA or CAALFM_CR08550WA

738. RXN6182MetaCyc
   alpha-D-glucose 6-phosphate <=> D-fructose 6-phosphate  (cytosol)
   Genes: PGI1 [CAALFM_CR06340CA]

739. r0467YCM606R00771
   D-glucose 6-phosphate <=> D-fructose 6-phosphate  (cytosol)
   Genes: PGI1 [CAALFM_CR06340CA]

740. r0723YCM606R00772
   D-mannose 6-phosphate <=> D-fructose 6-phosphate  (cytosol)
   Genes: PMI1 [CAALFM_C209640WA]

741. r0886YCM606R00756
   ATP + D-fructose 6-phosphate => ADP + D-fructose 1,6-bisphosphate  (cytosol)
   Genes: PFK2 [CAALFM_C701800CA] and PFK1 [CAALFM_C504810WA]

742. R10ANIGERR03321
   beta-D-glucose 6-phosphate <=> beta-D-fructofuranose 6-phosphate  (cytosol)
   Genes: PGI1 [CAALFM_CR06340CA]

743. R292ANIGER
   L-glutamine + beta-D-fructofuranose 6-phosphate => L-glutamate + D-glucosamine 6-phosphate  (cytosol)
   Genes: GFA1 [CAALFM_C302280CA]

744. R458ANIGER
   2 H2O + gamma-Amino-gamma-cyanobutanoate <=> L-glutamate + NH3  (cytosol)

745. r0026YCM606R07396
   L-glutamate + 4-methylthio-2-oxobutanoate => 2-oxoglutarate + L-methionine  (cytosol)
   Genes: ARO8 [CAALFM_C200340CA]

746. gamma-butyrobetaine dioxygenase (N146144611461RXNMetaCyc)
   oxygen + 2-oxoglutarate + 4-Trimethylammoniobutanoate => CO2 + succinate + (R)-carnitine  (cytosol)

747. carnitine racemase (CARNRACERXNMetaCyc)
   D-carnitine <=> (R)-carnitine  (cytosol)

748. r1032iAL1006
   butyryl-CoA + (R)-carnitine <=> CoA + butyrylcarnitine  (cytosol)

749. RXN0299MetaCyc
   oxygen + 2-oxoglutarate + taurine => CO2 + succinate + sulfite + aminoacetaldehyde  (cytosol)

750. RXN1223MetaCyc
   sulfite + UDP-alpha-D-glucose <=> H2O + UDP-6-sulfoquinovose  (cytosol)

751. rxn00625 (R00864KEGGR00864)
   3 sulfite + Sulfur <=> 3 thiosulfate  (cytosol)

752. THIOSULFATESULFURTRANSFERASERXNMetaCyc
   thiosulfate + hydrogen cyanide <=> sulfite + thiocyanate  (cytosol)
   Genes: CAALFM_C209960WA

753. r523AORYZAER00533
   H2O + oxygen + sulfite => H2O2 + sulfate  (cytosol)

754. Glutathione S-transferase (R08512KEGGR08512)
   glutathione + Ester sulfate <=> sulfate + R-S-Glutathione  (cytosol)
   Genes: URE2 [CAALFM_C204710CA] or GTT13 [CAALFM_C303580CA] or GTT12 [CAALFM_C303600CA] or GTT11 [CAALFM_C303720WA] or GTT1 [CAALFM_C305630WA] or GST2 [CAALFM_C402990CA] or GST1 [CAALFM_C406900WA] or GST3 [CAALFM_CR06460WA]

755. r1025YCM606R00529
   ATP + sulfate => diphosphate + 5'-adenylyl sulfate  (cytosol)
   Genes: MET3 [CAALFM_C113870WA]

756. r0154YCM606R00509
   ATP + 5'-adenylyl sulfate => ADP + 3'-phospho-5'-adenylyl sulfate  (cytosol)
   Genes: MET14 [CAALFM_C500430WA]

757. R1006ANIGERR02021
   3'-phospho-5'-adenylyl sulfate + Reduced thioredoxin => adenosine 3',5'-bisphosphate + sulfite + Oxidized thioredoxin  (cytosol)
   Genes: MET16 [CAALFM_C407030WA]

758. r0032YCM606R00188
   H2O + adenosine 3',5'-bisphosphate => phosphate + AMP  (cytosol)
   Genes: HAL22 [CAALFM_C601030WA] or HAL21 [CAALFM_C600970CA]

759. r734iLC915R00508
   H2O + 3'-phospho-5'-adenylyl sulfate => phosphate + 5'-adenylyl sulfate  (cytosol)
   Genes: HAL22 [CAALFM_C601030WA] or HAL21 [CAALFM_C600970CA]

760. N24654614663RXNMetaCyc
   S-adenosyl-L-methionine + F- <=> L-methionine + 5'-deoxy-5'-fluoroadenosine  (cytosol)

761. r872AORYZAE
   7 ATP + 4 transfer RNA + 6 L-methionine => 2 H2O + 8 diphosphate + AMP + 6 L-methionyl-tRNA(Met)  (cytosol)
   Genes: MSM1 [CAALFM_C504650CA] or MES1 [CAALFM_C504700CA]

762. RXN06985MetaCyc
   H2O + methionine-alanine dipeptide <=> L-methionine + L-alanine  (cytosol)

763. r0726YCM606R00177
   H2O + ATP + L-methionine => phosphate + diphosphate + S-adenosyl-L-methionine  (cytosol)
   Genes: SAM2 [CAALFM_C111450CA]

764. r0145YCM606R00178
   S-adenosyl-L-methionine => CO2 + S-adenosylmethioninamine  (cytosol)
   Genes: SPE2 [CAALFM_C500700CA]

765. r1002YCM606R02869
   spermidine + S-adenosylmethioninamine => 5'-S-methyl-5'-thioadenosine + spermine  (cytosol)
   Genes: SPE3 [CAALFM_C206960WA]

766. r0937YCM606R09076
   H2O + oxygen + spermine => H2O2 + spermidine + 3-aminopropanal  (cytosol)
   Genes: CAALFM_C402040WA or CBP1 [CAALFM_CR09270CA]

767. Spermidine:eIF5A-lysine 4-aminobutyltransferase (propane-1,3-diamine-forming) (R05329KEGGR05329)
   spermidine + [eIF5A-precursor]-lysine <=> trimethylenediamine + [eIF5A-precursor]-deoxyhypusine  (cytosol)

768. r242iLC915R03139
   H2O + oxygen + trimethylenediamine => H2O2 + NH3 + 3-aminopropanal  (cytosol)
   Genes: AMO1 [CAALFM_C203120WA] or AMO2 [CAALFM_C206700WA]

769. dehydrospermidine:[enzyme]-lysine N-4-aminobutylidenetransferase (R07479KEGGR07479)
   [eIF5A-precursor]-lysine + Dehydrospermidine <=> trimethylenediamine + N-(4-Aminobutylidene)-[eIF5A-precursor]-lysine  (cytosol)

770. [eIF5A-precursor]-deoxyhypusine:NAD+ oxidoreductase (R07478KEGGR07478)
   NADH + N-(4-Aminobutylidene)-[eIF5A-precursor]-lysine <=> NAD(+) + [eIF5A-precursor]-deoxyhypusine  (cytosol)

771. r933ANIDULANS
   2 H2O + 3 ATP + 7 NAD(+) + 3 CoA + 2 FAD + palmitate => 2 NADH + 4 diphosphate + AMP + 3 acetyl-CoA + 7 FADH2  (cytosol)
   Genes: IFE1 [CAALFM_C104750WA] or IFE2 [CAALFM_CR05340CA] or FOX2 [CAALFM_C300810CA] or CAALFM_C401510WA or PXP2 [CAALFM_C301930WA] or POX1-3 [CAALFM_C301960CA] or POX1 [CAALFM_C603560WA] or POT1-2 [CAALFM_C200780WA] or FOX3 [CAALFM_C301460CA] or POT1 [CAALFM_CR00150CA]

772. geraniol acetyl CoA acetyltransferase (RXN9192MetaCyc)
   acetyl-CoA + geraniol <=> CoA + geranyl acetate  (cytosol)

773. Acetyl-CoA:D-amino-acid N-acetyltransferase (R02191KEGGR02191)
   acetyl-CoA + D-Amino acid <=> CoA + an N-acetyl-D-amino acid  (cytosol)
   Genes: HPA2 [CAALFM_C600140CA]

774. RXN02043MetaCyc
   2 H2O + CoA + 2-[(1R,6S)-1,6-dihydroxycyclohexa-2,4-dien-1-yl]acetyl-coA <=> acetyl-CoA + 3-hydroxyadipyl-CoA  (cytosol)

775. RXN1G4MetaCyc
   acetyl-CoA + desacetylmycothiol <=> CoA + 1-D-myo-inosityl-2-(N-acetylcysteinyl)amido-2-deoxy-alpha-D-glucopyranoside  (cytosol)

776. p-coumaryl alcohol acetyltransferase (RXN12954MetaCyc)
   acetyl-CoA + 4-coumaryl alcohol <=> CoA + coumaryl acetate  (cytosol)

777. r0024YCM606R01213
   H2O + acetyl-CoA + (R)-3-methyl-2-oxobutanoate => CoA + 2-isopropylmalate  (cytosol)
   Genes: LEU4 [CAALFM_C100170WA] or LEU42 [CAALFM_C209750WA]

778. r0023YCM606R03968
   H2O + 2-isopropylmaleate <=> 2-isopropylmalate  (cytosol)
   Genes: LEU1 [CAALFM_CR00360CA]

779. r0992YCM606R00586
   acetyl-CoA + L-serine => CoA + O-acetyl-L-serine  (cytosol)

780. r0312YCM606R00897
   H2S + O-acetyl-L-serine => acetate + L-cysteine  (cytosol)
   Genes: MET15 [CAALFM_C400200CA] or CAALFM_C602960WA or CAALFM_C704210CA

781. r663AORYZAER00893
   oxygen + L-cysteine => 3-sulfino-L-alanine  (cytosol)
   Genes: CDG1 [CAALFM_CR09180WA]

782. r852iLC915R02466
   3-sulfino-L-alanine => CO2 + hypotaurine  (cytosol)
   Genes: GAD1 [CAALFM_C111660WA]

783. HYPOTAURINEDEHYDROGENASERXNMetaCyc
   H2O + NAD(+) + hypotaurine => NADH + taurine  (cytosol)

784. r666AORYZAE
   oxygen + 4 L-cysteine => 2 H2O + 2 L-cystine  (cytosol)
   Genes: CAALFM_C701720WA or ERV1 [CAALFM_CR03010CA]

785. RXN1G121MetaCyc
   ATP + L-cysteine + 1-(2-amino-2-deoxy-alpha-D-glucopyranoside)-1D-myo-inositol <=> diphosphate + AMP + desacetylmycothiol  (cytosol)

786. r671AORYZAE
   7 ATP + 4 transfer RNA + 6 L-cysteine => 2 H2O + 8 diphosphate + AMP + 6 L-Cysteinyl-tRNA(Cys)  (cytosol)

787. r670iLC915R07460
   L-cysteine + [Enzyme]-cysteine <=> L-alanine + [Enzyme]-S-sulfanylcysteine  (cytosol)
   Genes: SPL1 [CAALFM_C700390WA]

788. r2112YCM606R01959
   pyruvate + L-Kynurenine <=> H2O + L-alanine + kynurenic acid  (cytosol)
   Genes: CAALFM_C114270WA

789. r0559iAL1006R00585
   pyruvate + L-serine <=> L-alanine + 3-hydroxypyruvate  (cytosol)

790. RXN06979MetaCyc
   H2O + ala-leu <=> L-leucine + L-alanine  (cytosol)

791. r826AORYZAE
   7 ATP + 4 transfer RNA + 6 L-leucine => 2 H2O + 8 diphosphate + AMP + 6 L-Leucyl-tRNA  (cytosol)

792. RXN06978MetaCyc
   H2O + ala-his <=> L-alanine + L-histidine  (cytosol)

793. RXN06980MetaCyc
   H2O + ala-thr <=> L-alanine + L-threonine  (cytosol)

794. r1040YCM606R00751
   L-threonine => glycine + acetaldehyde  (cytosol)
   Genes: GLY1 [CAALFM_C110450WA] or CAALFM_CR04880WA

795. RXN06983MetaCyc
   H2O + gly-gln <=> glycine + L-glutamine  (cytosol)

796. r2071YCM606
   3 glycine + L-cysteine + D-xylulose 5-phosphate + O-acetyl-L-homoserine => 2 H2O + 2 CO2 + 2 pyruvate + acetate + gamma-aminobutyrate + 3 NH3 + 4-methyl-5-(2-phosphonooxyethyl)thiazole  (cytosol)

797. r0097YCM606R00006
   2 pyruvate => CO2 + 2-Acetolactate  (cytosol)
   Genes: ILV2 [CAALFM_C302320WA]

798. r83iLC915R05071
   2-Acetolactate => 3-hydroxy-3-methyl-2-oxobutanoate  (cytosol)
   Genes: ILV5 [CAALFM_C600870CA]

799. r788AORYZAE
   3-hydroxy-3-methyl-2-oxobutanoate => H2O + (R)-3-methyl-2-oxobutanoate  (cytosol)
   Genes: ILV3 [CAALFM_C505410CA]

800. r803AORYZAE
   NAD(+) + CoA + (R)-3-methyl-2-oxobutanoate => NADH + CO2 + isobutyryl-CoA  (cytosol)
   Genes: LPD1 [CAALFM_CR07400CA]

801. r0669iAL1006R02661
   FAD + isobutyryl-CoA => FADH2 + 2-Methylprop-2-enoyl-CoA  (cytosol)
   Genes: CAALFM_CR08920WA

802. r906iLC915R04224
   H2O + 2-Methylprop-2-enoyl-CoA <=> (S)-3-Hydroxyisobutyryl-CoA  (cytosol)

803. r698iLC915R05064
   H2O + (S)-3-Hydroxyisobutyryl-CoA => CoA + (S)-3-Hydroxyisobutyrate  (cytosol)
   Genes: EHD3 [CAALFM_C103320CA]

804. r0680iAL1006R03352
   H2O + (S)-3-Hydroxyisobutyryl-CoA => CoA + 3-hydroxy-2-methylpropanoate  (cytosol)
   Genes: EHD3 [CAALFM_C103320CA]

805. r0062YCM606
   (R)-3-methyl-2-oxobutanoate => CO2 + isobutyraldehyde  (cytosol)
   Genes: PDC11 [CAALFM_C406570CA] or ARO10 [CAALFM_CR06860CA]

806. r0182YCM606
   NADH + isobutyraldehyde => NAD(+) + isobutanol  (cytosol)
   Genes: FDH3 [CAALFM_CR10250CA] or ADH2 [CAALFM_C108330CA] or IFE1 [CAALFM_C104750WA] or IFE2 [CAALFM_CR05340CA] or FOX2 [CAALFM_C300810CA] or CAALFM_C401510WA

807. ry138YCM606
   NAD(+) + (r)-3-hydroxytetracosanoyl-coa => NADH + 3-keto-C24-CoA  (cytosol)

808. ry28YCM606
   NADPH + 3-keto-C24-CoA => NADP(+) + 3-hydroxy-C24-CoA  (cytosol)
   Genes: CAALFM_CR06070WA

809. ry35YCM606
   3-hydroxy-C24-CoA <=> H2O + trans-tetracos-2-enoyl-coa  (cytosol)
   Genes: CAALFM_C703050WA or CAALFM_C703040WA or CAALFM_CR05140WA

810. ry42YCM606
   NADPH + trans-tetracos-2-enoyl-coa => NADP(+) + Tetracosanoyl-CoA  (cytosol)
   Genes: CAALFM_C101050CA

811. ry22YCM606
   malonyl-CoA + Tetracosanoyl-CoA => CoA + CO2 + 3-oxohexacosanoyl-CoA  (cytosol)
   Genes: CAALFM_C305280CA or FEN1 [CAALFM_C112790CA] or FEN12 [CAALFM_C203230CA]

812. ry103YCM606
   oxygen + Tetracosanoyl-CoA => H2O2 + trans-tetracos-2-enoyl-coa  (cytosol)
   Genes: PXP2 [CAALFM_C301930WA] or POX1-3 [CAALFM_C301960CA] or POX1 [CAALFM_C603560WA]

813. ry121YCM606
   H2O + trans-tetracos-2-enoyl-coa => (r)-3-hydroxytetracosanoyl-coa  (cytosol)

814. ry73YCM606
   ATP + CoA + lignoceric acid <=> diphosphate + AMP + Tetracosanoyl-CoA  (cytosol)
   Genes: FAA2-1 [CAALFM_C206070WA] or FAA21 [CAALFM_C302810CA] or FAA2 [CAALFM_C305980CA] or FAA2-3 [CAALFM_C704180WA] or FAA4 [CAALFM_CR10160WA]

815. ry150YCM606
   CoA + 3-keto-C24-CoA => acetyl-CoA + Docosanoyl-CoA  (cytosol)
   Genes: POT1-2 [CAALFM_C200780WA] or FOX3 [CAALFM_C301460CA] or POT1 [CAALFM_CR00150CA]

816. r0549YCM606R01776
   acetyl-CoA + L-homoserine => CoA + O-acetyl-L-homoserine  (cytosol)
   Genes: MET2 [CAALFM_CR02170WA]

817. r0813YCM606R01287
   H2S + O-acetyl-L-homoserine => acetate + L-homocysteine  (cytosol)

818. r0309YCM606R01290
   L-serine + L-homocysteine => H2O + L-cystathionine  (cytosol)
   Genes: CYS4 [CAALFM_C101870CA]

819. r0308YCM606R01286
   H2O + L-cystathionine => pyruvate + L-homocysteine + NH3  (cytosol)
   Genes: CAALFM_C200390CA

820. r0016YCM606R08648
   pyruvate + 2-oxobutanoate => CO2 + acetohydroxybutyrate  (cytosol)
   Genes: ILV2 [CAALFM_C302320WA]

821. r0654iAL1006R05069
   NADPH + acetohydroxybutyrate => NADP(+) + (R)-3-hydroxy-3-methyl-2-oxopentanoate  (cytosol)
   Genes: ILV5 [CAALFM_C600870CA]

822. r82iLC915R05068
   NADPH + (R)-3-hydroxy-3-methyl-2-oxopentanoate => NADP(+) + (R)-2,3-Dihydroxy-3-methylpentanoate  (cytosol)
   Genes: ILV5 [CAALFM_C600870CA]

823. R404ANIGER
   4 H2O + NADPH + 5 acetohydroxybutyrate => NADP(+) + 6 (R)-2,3-dihydroxy-3-methylbutanoate  (cytosol)
   Genes: ILV5 [CAALFM_C600870CA]

824. r0352YCM606R04441
   (R)-2,3-dihydroxy-3-methylbutanoate => H2O + (R)-3-methyl-2-oxobutanoate  (cytosol)
   Genes: ILV3 [CAALFM_C505410CA]

825. r1688AORYZAE
   H2O + 5,10-methylenetetrahydrofolate + (R)-3-methyl-2-oxobutanoate => tetrahydrofolate + 2-dehydropantoate  (cytosol)
   Genes: CAALFM_C100510WA

826. r0019YCM606R02472
   NADPH + 2-dehydropantoate => NADP(+) + (R)-pantoate  (cytosol)
   Genes: CAALFM_C505140WA

827. r793AORYZAE
   6 (R)-2,3-dihydroxy-3-methylbutanoate => 9 H2O + 5 (S)-3-methyl-2-oxopentanoate  (cytosol)
   Genes: ILV3 [CAALFM_C505410CA]

828. R63ANIGER
   pyruvate + lipoamide => CO2 + S-acetyldihydrolipoamide  (cytosol)
   Genes: PDA1 [CAALFM_C407110CA] and PDB1 [CAALFM_C404150CA]

829. RS-CH2-CH(NH3+)COO- thiol-lyase (deaminating) (R03528KEGGR03528)
   H2O + RS-CH2-CH(NH3+)COO- <=> pyruvate + Aryl thiol + NH3  (cytosol)
   Genes: CAALFM_C200390CA

830. KDPGALDOLRXNMetaCyc
   2-dehydro-3-deoxy-D-gluconate-6-phosphate <=> pyruvate + D-glyceraldehyde 3-phosphate  (cytosol)

831. r0085YCM606R04405
   L-homocysteine + 5-methyltetrahydropteroyltri-L-glutamate => L-methionine + tetrahydropteroyltri-L-glutamate  (cytosol)
   Genes: MET6 [CAALFM_CR01620CA]

832. RXN7708MetaCyc
   L-methionine + keto-phenylpyruvate <=> L-phenylalanine + 4-methylthio-2-oxobutanoate  (cytosol)

833. r929AORYZAE
   2 H2O2 + L-phenylalanine => 3 H2O + CO2 + 2-phenylacetamide  (cytosol)

834. r687ANIDULANSR02540
   H2O + 2-phenylacetamide => NH3 + phenylacetate  (cytosol)
   Genes: CAALFM_C602660CA or CAALFM_C701670WA or CAALFM_C702920WA

835. r0724iAL1006R00698
   oxygen + L-phenylalanine => H2O + CO2 + 2-phenylacetamide  (cytosol)

836. r963AORYZAE
   ATP + transfer RNA + L-phenylalanine => diphosphate + AMP + L-Phenylalanyl-tRNA(Phe)  (cytosol)

837. CYSTATHIONINEBETASYNTHASERXNMetaCyc
   L-serine + L-homocysteine <=> H2O + Cystathionine  (cytosol)
   Genes: CYS4 [CAALFM_C101870CA]

838. r0310YCM606R01001
   H2O + L-cystathionine => L-cysteine + 2-oxobutanoate + NH3  (cytosol)
   Genes: CYS3 [CAALFM_CR08340WA]

839. r0311YCM606R03217
   L-cysteine + O-acetyl-L-homoserine => acetate + L-cystathionine  (cytosol)
   Genes: STR2 [CAALFM_C103760CA] or CAALFM_CR09010CA

840. r1805AORYZAER04870
   ATP + L-cysteine + L-valine + L-2-aminoadipate <=> H2O + diphosphate + AMP + N-[L-5-amino-5-carboxypentanoyl]-L-cysteinyl-D-valine  (cytosol)

841. r1806AORYZAER04872
   oxygen + N-[L-5-amino-5-carboxypentanoyl]-L-cysteinyl-D-valine => 2 H2O + isopenicillin N  (cytosol)

842. r1808AORYZAER04147
   isopenicillin N <=> penicillin N  (cytosol)

843. r0803iAL1006
   H2O + isopenicillin N => L-2-aminoadipate + 6-aminopenicillanate  (cytosol)

844. r158iLC915R03098
   ATP + L-2-aminoadipate <=> diphosphate + L-2-Aminoadipate adenylate  (cytosol)
   Genes: LYS2 [CAALFM_C102820WA]

845. r160iLC915R04863
   L-2-Aminoadipate adenylate + Holo-Lys2 <=> AMP + alpha-Aminoadipoyl-S-acyl enzyme  (cytosol)
   Genes: LYS2 [CAALFM_C102820WA]

846. r159iLC915R04390
   NADH + alpha-Aminoadipoyl-S-acyl enzyme => NAD(+) + L-2-aminoadipate 6-semialdehyde + Holo-Lys2  (cytosol)
   Genes: LYS2 [CAALFM_C102820WA]

847. 3beta-hydroxy-4beta-methyl-5alpha-cholest-7-ene-4alpha-carboxylate:NAD+ 3-oxidoreductase (decarboxylating) (R04483KEGGR04483)
   NAD(+) + 3beta-hydroxy-4beta-methyl-5alpha-cholest-7-ene-4alpha-carboxylate => NADH + CO2 + 4alpha-methyl-5alpha-cholest-7-en-3-one  (cytosol)
   Genes: ERG26 [CAALFM_C406270CA]

848. ISOCITRATEDEHYDROGENASENADRXNMetaCyc
   NAD(+) + D-threo-isocitrate => NADH + CO2 + 2-oxoglutarate  (cytosol)
   Genes: IDH1 [CAALFM_C109630WA] and IDH2 [CAALFM_C203080WA]

849. R453ANIGERR01248
   NAD(+) + L-proline <=> NADH + (S)-1-pyrroline-5-carboxylate  (cytosol)
   Genes: PRO3 [CAALFM_C400240CA]

850. R363ANIGERR00707
   2 H2O + NAD(+) + (S)-1-pyrroline-5-carboxylate => NADH + L-glutamate  (cytosol)
   Genes: PUT2 [CAALFM_C504880CA]

851. L-ornithine:2-oxoglutarate aminotransferase (R00668KEGGR00668)
   H2O + L-glutamate + 1-pyrroline-5-carboxylate => 2-oxoglutarate + L-ornithine  (cytosol)
   Genes: CAR2 [CAALFM_C400160CA]

852. R10082KEGGR10082
   delta-Hydroxyarginine <=> H2O + (S)-1-pyrroline-5-carboxylate + aminomethanamidine  (cytosol)

853. R451ANIGERR01251
   NADPH + (S)-1-pyrroline-5-carboxylate => NADP(+) + L-proline  (cytosol)
   Genes: PRO3 [CAALFM_C400240CA]

854. r617AORYZAE
   FAD + L-proline => FADH2 + (S)-1-pyrroline-5-carboxylate  (cytosol)

855. r639AORYZAER01255
   L-proline <=> D-proline  (cytosol)

856. r652AORYZAE
   ATP + transfer RNA + L-proline => diphosphate + AMP + L-Prolyl-tRNA(Pro)  (cytosol)

857. ry137YCM606
   NAD(+) + (r)-3-hydroxydocosanoyl-coa => NADH + 3-oxodocosanoyl-CoA  (cytosol)

858. ry27YCM606
   NADPH + 3-oxodocosanoyl-CoA => NADP(+) + (r)-3-hydroxydocosanoyl-coa  (cytosol)

859. ry120YCM606
   H2O + trans-docos-2-enoyl-coa <=> (r)-3-hydroxydocosanoyl-coa  (cytosol)

860. ry149YCM606
   CoA + 3-oxodocosanoyl-CoA => acetyl-CoA + Eicosanoyl-CoA  (cytosol)
   Genes: POT1-2 [CAALFM_C200780WA] or FOX3 [CAALFM_C301460CA] or POT1 [CAALFM_CR00150CA]

861. Acetyl-CoA:histone acetyltransferase (R03552KEGGR03552)
   acetyl-CoA + histone-L-lysine <=> CoA + Acetylhistone  (cytosol)
   Genes: ELP3 [CAALFM_C306060WA] or SAS3 [CAALFM_CR01540WA] or SAS2 [CAALFM_C200440WA] or HAT1 [CAALFM_C104670WA] or RTT109 [CAALFM_CR00410WA] or ESA1 [CAALFM_C300490WA]

862. N6,N6,O-tridemethylpuromycin N-acetyltransferase (RXN9449MetaCyc)
   acetyl-CoA + N6,N6,O-tridemethylpuromycin <=> CoA + N-acetyl-N6,N6,O-tridemethylpuromycin  (cytosol)

863. RXN1082MetaCyc
   acetyl-CoA + 2-hydroxyglutarate => acetate + 2-Hydroxyglutaryl-CoA  (cytosol)

864. RXN1083MetaCyc
   2-Hydroxyglutaryl-CoA => H2O + (E)-Glutaconyl-CoA  (cytosol)

865. R125RXNMetaCyc
   acetyl-CoA + (S)-5-amino-3-oxohexanoate <=> acetoacetate + L-3-aminobutanoyl-CoA  (cytosol)

866. R763ANIGER
   ATP + CoA + acetoacetate => diphosphate + AMP + acetoacetyl-CoA  (cytosol)

867. RXN_4_3_1_14_MetaCyc
   L-3-aminobutanoyl-CoA <=> Crotonoyl-CoA + NH3  (cytosol)

868. ry101YCM606
   oxygen + Eicosanoyl-CoA => H2O2 + trans-icos-2-enoyl-coa  (cytosol)
   Genes: PXP2 [CAALFM_C301930WA] or POX1-3 [CAALFM_C301960CA] or POX1 [CAALFM_C603560WA]

869. ry40YCM606
   NADPH + trans-icos-2-enoyl-coa => NADP(+) + Eicosanoyl-CoA  (cytosol)
   Genes: CAALFM_C101050CA

870. ry20YCM606
   malonyl-CoA + Eicosanoyl-CoA => CoA + CO2 + 3-oxodocosanoyl-CoA  (cytosol)
   Genes: CAALFM_C305280CA or FEN1 [CAALFM_C112790CA] or FEN12 [CAALFM_C203230CA]

871. ry71YCM606
   ATP + CoA + icosanoate <=> diphosphate + AMP + Eicosanoyl-CoA  (cytosol)
   Genes: FAA2-1 [CAALFM_C206070WA] or FAA21 [CAALFM_C302810CA] or FAA2 [CAALFM_C305980CA] or FAA2-3 [CAALFM_C704180WA] or FAA4 [CAALFM_CR10160WA]

872. ry119YCM606
   H2O + trans-icos-2-enoyl-coa <=> (r)-3-hydroxyicosanoyl-coa  (cytosol)
   Genes: CAALFM_C703050WA or CAALFM_C703040WA or CAALFM_CR05140WA

873. 2-Propyn-1-al:NAD+ oxidoreductase (R02940KEGGR02940)
   H2O + NAD(+) + 2-Propyn-1-al => NADH + Acetylenecarboxylic acid  (cytosol)
   Genes: CAALFM_C100410CA or ALD5 [CAALFM_C202970CA] or CAALFM_C702010CA

874. rxn02520 (R03535KEGGR03535)
   Acetylenecarboxylic acid + PQQH2 <=> H2O + 4,5-dioxo-4,5-dihydro-1H-pyrrolo[2,3-f]quinoline-2,7,9-tricarboxylate + 2-Propyn-1-al  (cytosol)

875. r0565YCM606R01130
   H2O + NAD(+) + IMP => NADH + Xanthosine 5'-phosphate  (cytosol)
   Genes: IMH3 [CAALFM_C206390CA]

876. r0514YCM606R01231
   H2O + ATP + L-glutamine + Xanthosine 5'-phosphate => diphosphate + AMP + L-glutamate + GMP  (cytosol)
   Genes: GUA1 [CAALFM_C109490CA]

877. COBALAMIN5PSYNRXNMetaCyc
   alpha-ribazole-5'-phosphate + Adenosine-GDP-cobinamide <=> GMP + adenosylcobalamin 5'-phosphate  (cytosol)

878. r1619YCM606R01227
   H2O + GMP => phosphate + guanosine  (cytosol)
   Genes: PHO100 [CAALFM_C107430WA]

879. r0528YCM606R00332
   ATP + GMP => ADP + GDP  (cytosol)
   Genes: GUK1 [CAALFM_C503790WA]

880. r0529YCM606
   dATP + GMP <=> GDP + dADP  (cytosol)
   Genes: GUK1 [CAALFM_C503790WA]

881. r0796YCM606R01137
   ATP + dADP => ADP + dATP  (cytosol)
   Genes: YNK1 [CAALFM_C502890WA]

882. dATP:D-hexose 6-phosphotransferase (R02868KEGGR02868)
   dATP + D-Sorbitol => dADP + D-Sorbitol 6-phosphate  (cytosol)
   Genes: HXK2 [CAALFM_CR04510WA]

883. dATP:D-fructose 6-phosphotransferase (R01140KEGGR01140)
   D-fructose + dATP => D-fructose 6-phosphate + dADP  (cytosol)
   Genes: HXK2 [CAALFM_CR04510WA]

884. dATP phosphohydrolase (RXN14195MetaCyc)
   2 H2O + dATP => 2 phosphate + dAMP  (cytosol)
   Genes: CAALFM_C406230CA

885. r1729YCM606R01547
   ATP + dAMP => ADP + dADP  (cytosol)
   Genes: HBR1 [CAALFM_C100340WA] or ADK1 [CAALFM_C601910WA]

886. r1614YCM606R02088
   H2O + dAMP => phosphate + 2'-deoxyadenosine  (cytosol)
   Genes: PHO100 [CAALFM_C107430WA]

887. dATP:D-glucosamine 6-phosphotransferase (R01965KEGGR01965)
   dATP + D-glucosamine => dADP + D-glucosamine 6-phosphate  (cytosol)
   Genes: HXK2 [CAALFM_CR04510WA]

888. r421AORYZAE
   H2O + D-glucosamine 6-phosphate => NH3 + beta-D-fructofuranose 6-phosphate  (cytosol)
   Genes: NAG1 [CAALFM_C604590CA]

889. R196ANIGERR01819
   D-mannose 6-phosphate <=> beta-D-fructofuranose 6-phosphate  (cytosol)
   Genes: PMI1 [CAALFM_C209640WA]

890. R13ANIGERR04780
   phosphate + beta-D-fructofuranose 6-phosphate => H2O + beta-D-Fructose 1,6-bisphosphate  (cytosol)
   Genes: FBP1 [CAALFM_C307830WA]

891. R12ANIGERR04779
   ATP + beta-D-fructofuranose 6-phosphate => ADP + beta-D-Fructose 1,6-bisphosphate  (cytosol)
   Genes: PFK2 [CAALFM_C701800CA] and PFK1 [CAALFM_C504810WA]

892. r30iLC915R07133
   NADH + beta-D-fructofuranose 6-phosphate => NAD(+) + D-Sorbitol 6-phosphate  (cytosol)

893. p-cresol 3-monooxygenase (MCRESOLMETHYLCATECHOLRXNMetaCyc)
   NADH + oxygen + 4-methylphenol <=> H2O + NAD(+) + 4-methylcatechol  (cytosol)

894. geraniol dehydrogenase (NAD^+) (RXN11968MetaCyc)
   NAD(+) + geraniol <=> NADH + geranial  (cytosol)

895. r0201YCM606R02549
   H2O + NAD(+) + 4-aminobutanal => NADH + gamma-aminobutyrate  (cytosol)
   Genes: CAALFM_C100410CA or ALD5 [CAALFM_C202970CA] or CAALFM_C702010CA

896. toluene monooxygenase (TOLUENESIDECHAINMONOOXYGENASERXNMetaCyc)
   NADH + oxygen + toluene <=> H2O + NAD(+) + benzyl alcohol  (cytosol)

897. r0057YCM606R04739
   NAD(+) + (S)-3-hydroxytetradecanoyl-CoA => NADH + 3-oxotetradecanoyl-CoA  (cytosol)

898. ry23YCM606
   NADPH + 3-oxotetradecanoyl-CoA => NADP(+) + (S)-3-hydroxytetradecanoyl-CoA  (cytosol)
   Genes: CAALFM_CR06070WA

899. ry30YCM606
   (S)-3-hydroxytetradecanoyl-CoA <=> H2O + trans-tetradec-2-enoyl-CoA  (cytosol)
   Genes: CAALFM_C703050WA or CAALFM_C703040WA or CAALFM_CR05140WA

900. ry37YCM606
   NADPH + trans-tetradec-2-enoyl-CoA => NADP(+) + myristoyl-CoA  (cytosol)
   Genes: CAALFM_C101050CA

901. r0412YCM606
   ATP + CoA + myristate <=> diphosphate + AMP + myristoyl-CoA  (cytosol)
   Genes: FAA2-1 [CAALFM_C206070WA] or FAA21 [CAALFM_C302810CA] or FAA2 [CAALFM_C305980CA] or FAA2-3 [CAALFM_C704180WA] or FAA4 [CAALFM_CR10160WA]

902. Tetradecanoyl-CoA:glycylpeptide N-tetradecanoyltransferase (R03992KEGGR03992)
   Glycylpeptide + myristoyl-CoA <=> CoA + N-Tetradecanoylglycylpeptide  (cytosol)
   Genes: NMT1 [CAALFM_C401440WA]

903. ry123YCM606
   H2O + trans-tetradec-2-enoyl-CoA => (3S)-Hydroxy-cis-tetradec-7-enoyl-CoA  (cytosol)

904. ry140YCM606
   NAD(+) + (3S)-Hydroxy-cis-tetradec-7-enoyl-CoA => NADH + 3-oxotetradecanoyl-CoA  (cytosol)

905. ry152YCM606
   4 CoA + 9 3-oxotetradecanoyl-CoA => 5 H2O + 3 acetyl-CoA + 10 trans-dodec-2-enoyl-CoA  (cytosol)

906. ry124YCM606
   H2O + trans-dodec-2-enoyl-CoA => (3S)-Hydroxy-cis-dodec-5-enoyl-CoA  (cytosol)

907. ry141YCM606
   NAD(+) + (3S)-Hydroxy-cis-dodec-5-enoyl-CoA => NADH + 3-oxolauroyl-CoA  (cytosol)

908. r0107YCM606R04742
   CoA + 3-oxolauroyl-CoA => acetyl-CoA + decanoyl-CoA  (cytosol)
   Genes: POT1-2 [CAALFM_C200780WA] or FOX3 [CAALFM_C301460CA] or POT1 [CAALFM_CR00150CA]

909. ry153YCM606
   3 CoA + 7 3-oxolauroyl-CoA => 4 H2O + 2 acetyl-CoA + 8 trans-dec-2-enoyl-CoA  (cytosol)

910. ry110YCM606
   H2O + trans-dec-2-enoyl-CoA => 3-hydroxydecanoyl-CoA  (cytosol)

911. ry111YCM606
   H2O + trans-dodec-2-enoyl-CoA => 3-hydroxylauroyl-CoA  (cytosol)

912. ry129YCM606
   NAD(+) + 3-hydroxylauroyl-CoA => NADH + 3-oxolauroyl-CoA  (cytosol)

913. r0105YCM606R03858
   CoA + 3-oxotetradecanoyl-CoA => acetyl-CoA + lauroyl-CoA  (cytosol)
   Genes: POT1-2 [CAALFM_C200780WA] or FOX3 [CAALFM_C301460CA] or POT1 [CAALFM_CR00150CA]

914. ry16YCM606
   malonyl-CoA + lauroyl-CoA => CoA + CO2 + 3-oxotetradecanoyl-CoA  (cytosol)
   Genes: CAALFM_C305280CA or FEN1 [CAALFM_C112790CA] or FEN12 [CAALFM_C203230CA]

915. r0400YCM606
   ATP + CoA + laurate <=> diphosphate + AMP + lauroyl-CoA  (cytosol)
   Genes: FAA2-1 [CAALFM_C206070WA] or FAA21 [CAALFM_C302810CA] or FAA2 [CAALFM_C305980CA] or FAA2-3 [CAALFM_C704180WA] or FAA4 [CAALFM_CR10160WA]

916. r77iLC915R00994
   NAD(+) + D-erythro-3-Methylmalate => NADH + CO2 + 2-oxobutanoate  (cytosol)
   Genes: LEU2 [CAALFM_C700400WA]

917. RXN14033MetaCyc
   H2O + 2-aminobutyrate <=> 2-oxobutanoate + NH3  (cytosol)

918. Selenocystathionine Lysteine-lyase (deaminating) (R04930KEGGR04930)
   H2O + L-selenocystathionine <=> 2-oxobutanoate + NH3 + selenocysteine  (cytosol)
   Genes: CYS3 [CAALFM_CR08340WA]

919. HOMOSERDEAMRXNMetaCyc
   L-homoserine <=> 2-oxobutanoate + NH3  (cytosol)
   Genes: CYS3 [CAALFM_CR08340WA]

920. r0176YCM606R02678
   H2O + NAD(+) + indol-3-ylacetaldehyde => NADH + indole-3-acetate  (cytosol)
   Genes: CAALFM_C100410CA or ALD5 [CAALFM_C202970CA] or CAALFM_C702010CA

921. R1016ANIGERR03093
   2 H2O + 3-Indoleacetonitrile <=> indole-3-acetate + NH3  (cytosol)

922. RXN10711MetaCyc
   H2O + methyl indole-3-acetate <=> Methanol + indole-3-acetate  (cytosol)

923. RXNQT4366MetaCyc
   H2O + methylsalicylate <=> Methanol + salicylate  (cytosol)

924. Hydorogen-peroxide:hydrogen-peroxide oxidoreductase (R00602KEGGR00602)
   H2O2 + Methanol => 2 H2O + formaldehyde  (cytosol)
   Genes: CAT1 [CAALFM_C106810WA]

925. R84ANIGERR00713
   H2O + NAD(+) + succinate semialdehyde => NADH + succinate  (cytosol)
   Genes: UGA2 [CAALFM_C101810CA] or CAALFM_C303470WA

926. R75ANIGER
   H2O + NAD(+) + propanal <=> NADH + propionate  (cytosol)

927. RXN12709MetaCyc
   NAD(+) + 22-hydroxy-3-oxochol-4-en-24-oyl-CoA <=> NADH + 3,22-dioxochol-4-en-24-oyl-CoA  (cytosol)

928. r0185YCM606R02536
   H2O + NAD(+) + phenylacetaldehyde => NADH + phenylacetate  (cytosol)
   Genes: CAALFM_CR04870CA

929. r135AORYZAE
   H2O + NAD(+) + (S)-lactaldehyde => NADH + (R)-lactate  (cytosol)

930. RXN9758MetaCyc
   H2O + NAD(+) + 3-dimethylsulfoniopropionaldehyde <=> NADH + dimethylsulfoniopropanoate  (cytosol)
   Genes: CAALFM_C100410CA or ALD5 [CAALFM_C202970CA] or CAALFM_C702010CA

931. r171AORYZAER00286
   H2O + 2 NAD(+) + UDP-glucose => 2 NADH + UDP-alpha-D-glucuronate  (cytosol)

932. L-thyroxine phenol UDP-glucuronosyltransferase (RXN10606MetaCyc)
   UDP-alpha-D-glucuronate + T4 <=> UDP + L-thyroxine phenolic beta-D-glucuronide  (cytosol)

933. RXN11060MetaCyc
   UDP-alpha-D-glucuronate + N-acetyl-serotonin <=> UDP + N-acetyl-serotonin glucuronide  (cytosol)

934. tetraiodothyroacetate phenol UDP-glucuronosyltransferase (RXN10616MetaCyc)
   UDP-alpha-D-glucuronate + tetraiodothyroacetate <=> UDP + tetraiodothyroacetate ether glucuronide  (cytosol)

935. cotinine:UDP-glucuronate glucuronosyltransferase (RXN66168MetaCyc)
   UDP-alpha-D-glucuronate + cotinine <=> UDP + cotinine-glucuronide  (cytosol)

936. 3,5,3'-triiodo-L-thyronine acyl UDP-glucuronosyltransferase (RXN10609MetaCyc)
   UDP-alpha-D-glucuronate + T3 <=> UDP + 3,5,3'-triiodo-L-thyronine acyl beta-D-glucuronide  (cytosol)

937. triiodothyroacetate acyl UDP-glucuronosyltransferase (RXN10618MetaCyc)
   UDP-alpha-D-glucuronate + 3,3',5-triiodothyroacetate <=> UDP + triiodothyroacetate ester glucuronide  (cytosol)

938. tetraiodothyroacetate acyl UDP-glucuronosyltransferase (RXN10617MetaCyc)
   UDP-alpha-D-glucuronate + tetraiodothyroacetate <=> UDP + tetraiodothyroacetate ester glucuronide  (cytosol)

939. triiodothyroacetate phenol UDP-glucuronosyltransferase (RXN10619MetaCyc)
   UDP-alpha-D-glucuronate + 3,3',5-triiodothyroacetate <=> UDP + triiodothyroacetate ether glucuronide  (cytosol)

940. 3,5,3'-triiodo-L-thyronine phenol UDP-glucuronosyltransferase (RXN10607MetaCyc)
   UDP-alpha-D-glucuronate + T3 <=> UDP + 3,5,3'-triiodo-L-thyronine phenolic beta-D-glucuronide  (cytosol)

941. RXN66162MetaCyc
   UDP-alpha-D-glucuronate + trans-3'-hydroxycotinine <=> UDP + trans-3-hydroxycotinine-glucuronide  (cytosol)

942. RXN6683MetaCyc
   UDP-alpha-D-glucuronate + (S)-nicotine <=> UDP + nicotine-glucuronide  (cytosol)